Phosphotransferase system (PTS) - Staphylococcus aureus subsp. aureus Z172 (MRSA/VISA)
KEGG pathway sauz02060
Organism: Staphylococcus aureus subsp. aureus Z172 (MRSA/VISA) (Prokaryotes > Bacteria > Bacilli > Staphylococcus)
Genes are placed on KEGG's reference pathway by orthology. The organism may not use every step.
Class: Environmental Information Processing > Membrane transport

Interactions and regulation (reference wiring, genes placed by orthology):
  ptsI activates ptsH by phosphorylation.
  ptsH activates SAZ172_1435 [crr], SAZ172_1739 [nagE], the complex of SAZ172_0244 [malX] + SAZ172_1435 [crr], scrA/SAZ172_0202 [scrA], the complex of SAZ172_475 [treB] + SAZ172_1435 [crr], the complex of lacE + lacF, mtlF/mtlA, the complex of SAZ172_0248 [gatB] + SAZ172_0249 [gatC] + SAZ172_0247 [gatA], the complex of SAZ172_0330 [ulaA] + SAZ172_0332 [ulaC] + SAZ172_0331 [ulaB], glcA/glcB and SAZ172_2760 [manP] by phosphorylation.
  SAZ172_1435 [crr] is linked to D-Glucose 6-phosphate (relation type not given).
  glcA/glcB is linked to D-Glucose 6-phosphate (relation type not given).
  SAZ172_1739 [nagE] is linked to N-Acetyl-D-glucosamine 6-phosphate (relation type not given).
  The complex of SAZ172_0244 [malX] + SAZ172_1435 [crr] is linked to Maltose 6'-phosphate/D-Glucose 6-phosphate (relation type not given).
  scrA/SAZ172_0202 [scrA] is linked to Sucrose 6-phosphate (relation type not given).
  SAZ172_1435 [crr] is linked to Arbutin 6-phosphate/Salicin 6-phosphate/6-Phospho-beta-D-glucosyl-(1,4)-D-glucose (relation type not given).
  SAZ172_1435 [crr] is linked to N-Acetylmuramic acid 6-phosphate (relation type not given).
  The complex of SAZ172_475 [treB] + SAZ172_1435 [crr] is linked to alpha,alpha'-Trehalose 6-phosphate (relation type not given).
  The complex of SAZ172_0248 [gatB] + SAZ172_0249 [gatC] + SAZ172_0247 [gatA] is linked to Galactitol 1-phosphate (relation type not given).
  SAZ172_2760 [manP] activates D-Mannose 6-phosphate by phosphorylation.
  mtlF/mtlA is linked to D-Mannitol 1-phosphate (relation type not given).
  The complex of lacE + lacF is linked to Lactose 6'-phosphate (relation type not given).
  The complex of SAZ172_0330 [ulaA] + SAZ172_0332 [ulaC] + SAZ172_0331 [ulaB] is linked to L-Ascorbate 6-phosphate (relation type not given).
  ptsH activates fruA by phosphorylation.
  D-Glucose is linked to SAZ172_1435 [crr] (relation type not given).
  SAZ172_0710 [fruK] is linked to beta-D-Fructose 1,6-bisphosphate (relation type not given).
  N-Acetyl-D-glucosamine is linked to SAZ172_1739 [nagE] (relation type not given).
  Maltose/D-Glucose is linked to the complex of SAZ172_0244 [malX] + SAZ172_1435 [crr] (relation type not given).
  D-Glucose/D-Glucoside is linked to glcA/glcB (relation type not given).
  Sucrose is linked to scrA/SAZ172_0202 [scrA] (relation type not given).
  Arbutin/Salicin/Cellobiose is linked to SAZ172_1435 [crr] (relation type not given).
  alpha,alpha-Trehalose is linked to the complex of SAZ172_475 [treB] + SAZ172_1435 [crr] (relation type not given).
  N-Acetylmuramate is linked to SAZ172_1435 [crr] (relation type not given).
  Galactitol is linked to the complex of SAZ172_0248 [gatB] + SAZ172_0249 [gatC] + SAZ172_0247 [gatA] (relation type not given).
  Lactose is linked to the complex of lacE + lacF (relation type not given).
  Mannitol is linked to mtlF/mtlA (relation type not given).
  D-Mannose activates SAZ172_2760 [manP] by phosphorylation.
  Ascorbate is linked to the complex of SAZ172_0330 [ulaA] + SAZ172_0332 [ulaC] + SAZ172_0331 [ulaB] (relation type not given).

Genes:
  ptsI (SAZ172_1023): Phosphoenolpyruvate-protein phosphotransferase of PTS system [K08483; EC 2.7.3.9]
  ptsH (SAZ172_1022): Phosphotransferase system, phosphocarrier protein HPr [K02784]
  glcA (SAZ172_0199): PTS system, glucose-specific IIC component / PTS system, glucose-specific IIB component / PTS system, glucose-specific IIA component [K20118; EC 2.7.1.199]
  glcB (SAZ172_2635): PTS system, glucose-specific IIC component / PTS system, glucose-specific IIB component / PTS system, glucose-specific IIA component [K20118; EC 2.7.1.199]
  SAZ172_1435: PTS system, glucose-specific IIA component [K02777; EC 2.7.1.-]
  SAZ172_1739: PTS system, N-acetylglucosamine-specific IIB component / PTS system, N-acetylglucosamine-specific IIC component [K02804; EC 2.7.1.193]
  SAZ172_0244: PTS system, maltose and glucose-specific IIC component / PTS system, maltose and glucose-specific IIB component [K02791; EC 2.7.1.199, 2.7.1.208]
  SAZ172_0202: PTS system, N-acetylmuramic acid-specific IIB component / PTS system, N-acetylmuramic acid-specific IIC component [K02810; EC 2.7.1.211]
  scrA (SAZ172_2482): PTS system, sucrose-specific IIB component / PTS system, sucrose-specific IIC component [K02810; EC 2.7.1.211]
  SAZ172_2424: PTS system, maltose and glucose-specific IIC component / PTS system, maltose and glucose-specific IIB component [K02750; EC 2.7.1.208, 2.7.1.-]
  SAZ172_475: PTS system, trehalose-specific IIB component / PTS system, trehalose-specific IIC component [K02819; EC 2.7.1.201]
  SAZ172_2760: PTS system, mannose-specific IIB component / PTS system, mannose-specific IIC component / PTS system, mannose-specific IIA component [K25814; EC 2.7.1.191]
  mtlF (SAZ172_2259): PTS system, mannitol-specific IIA component [K02798; EC 2.7.1.197]
  mtlA (SAZ172_2257): PTS system, mannitol-specific IIB component / PTS system, mannitol-specific IIC component [K02800; EC 2.7.1.197]
  lacF (SAZ172_2295): PTS system, lactose-specific IIA component [K02786; EC 2.7.1.207]
  lacE (SAZ172_2294): PTS system, lactose-specific IIB component / PTS system, lactose-specific IIC component [K02788; EC 2.7.1.207]
  SAZ172_0247: PTS system, galactitol-specific IIA component [K02773; EC 2.7.1.200]
  SAZ172_0248: PTS system, galactitol-specific IIB component [K02774; EC 2.7.1.200]
  SAZ172_0249: PTS system, galactitol-specific IIC component [K02775]
  SAZ172_0332: PTS system, IIA component [K02821; EC 2.7.1.194]
  SAZ172_0331: Hypothetical protein [K02822; EC 2.7.1.194]
  SAZ172_0330: Putative integral membrane protein [K03475]
  fruA (SAZ172_0711): PTS system, fructose-specific IIA component / PTS system, fructose-specific IIB component / PTS system, fructose-specific IIC component [K02770; EC 2.7.1.202]
  SAZ172_0710: 1-phosphofructokinase [K00882; EC 2.7.1.56]
